One subsystem of AGORA2 Helicobacter pylori PeCan18, a genome-scale metabolic model of Helicobacter pylori PeCan18, version 2.01: 4 reactions and 2 genes.
Reactions are grouped by the subsystem they have in other AGORA2 strains.

1. GTP:alpha-D-glucose-1-phosphate guanylyltransferase
   D-Glucose 1-phosphate + GTP + H+ => GDP-glucose + Diphosphate  (cytoplasm)
   Genes: HPPC18_RS01155

2. Glucose-1-Phosphate Thymidylyltransferase, EC 2.7.7.24
   dTTP + D-Glucose 1-phosphate + H+ => dTDP-glucose(2-) + Diphosphate  (cytoplasm)

3. DTDPglucose 4, 6-Dehydratase, EC 4.2.1.46
   dTDP-glucose(2-) => dTDP-4-dehydro-6-deoxy-alpha-D-glucose(2-) + H2O  (cytoplasm)

4. UDP-4-amino-4-deoxy-L-arabinose--oxoglutarate aminotransferase
   L-glutamate + UDP-4-ketopentose <=> 2-Oxoglutarate + UDP-4-amino-4-deoxy-L-arabinose  (cytoplasm)
   Genes: WP_000712898.1

Subsystem: Nucleotide sugar metabolism